AGORA2 Staphylococcus epidermidis NIHLM020: Pyrimidine catabolism
Organism: Staphylococcus epidermidis NIHLM020
13 reactions and 16 genes.

- 2-Deoxy-5-hydroxymethylcytidine-5-diphosphate + ATP ⇌ 2-Deoxy-5-hydroxymethylcytidine-5-triphosphate + ADP in the cytosol. ATP:2-deoxy-5-hydroxymethylcytidine-5-diphosphate phosphotransferase, encoded by ndk [WP_001831235.1].
- dCTP + 2 H2O → dUMP + Ammonium + Diphosphate in the cytosol. dCTP aminohydrolase (dUMP-forming), encoded by cdd [WP_001830967.1] or HMPREF9981_RS05795. MetaNetX MNXR93919.
- Deoxycytidine + H2O + H+ → Deoxyuridine + Ammonium in the cytosol. Deoxycytidine Deaminase (EC 3.5.4.5), encoded by (HMPREF9981_RS05795 or cdd [WP_001830967.1]) or HMPREF9981_RS08865. Rhea 13436; KEGG R02485; MetaNetX MNXR97207.
- 5,6-dihydrouracil + H2O → N-carbamoyl-beta-alaninate + H+ in the cytosol. Dihydropyrimidinase (5, 6-Dihydrouracil) (EC 3.5.2.2), encoded by HMPREF9981_RS00595 or HMPREF9981_RS00480 or HMPREF9981_RS03775. Rhea 16124; KEGG R02269; MetaNetX MNXR97432.
- dUTP + H2O → dUMP + H+ + Diphosphate in the cytosol. DUTP Diphosphatase (EC 3.6.1.-, 3.6.1.23, 3.6.1.9), encoded by EQW00_RS10365 [WP_001832082.1] or HMPREF9981_RS09910. Rhea 10251; KEGG R02100; MetaNetX MNXR97822.
- 5,6-dihydrouracil + NAD+ → H+ + NADH + uracil in the cytosol. 5, 6-Dihydrouracil:NAD+ Oxidoreductase (EC 1.3.1.1), encoded by HMPREF9981_RS06735 or EQW00_RS07430 [WP_001831297.1]. MetaNetX MNXR5810.
- phosphate + Uridine ⇌ alpha-D-Ribose 1-phosphate + uracil in the cytosol. Pyrimidine-Nucleoside Phosphorylase (Uracil) (EC 2.4.2.2, 2.4.2.3), encoded by WP_002440546.1 or HMPREF9981_RS02810. Rhea 24391; KEGG R01876; MetaNetX MNXR103377.
- cytosine + alpha-D-Ribose 1-phosphate ⇌ Cytidine + phosphate in the cytosol. pyrimidine nucleoside phosphorylase cytosine (EC 2.4.2.2), encoded by WP_002440546.1 or HMPREF9981_RS02810. MetaNetX MNXR4547.
- Cytidine + H2O + H+ → Ammonium + Uridine in the cytosol. Cytidine Deaminase (EC 3.5.4.5), encoded by (cdd [WP_001830967.1] or HMPREF9981_RS05795) or HMPREF9981_RS08865. Rhea 16072; KEGG R01878; MetaNetX MNXR97039.
- H+ + NADH + Thymine → 5,6-dihydrothymine + NAD+ in the cytosol. 5, 6-Dihydrothymine:NAD+ Oxidoreductase (EC 1.3.1.1), encoded by HMPREF9981_RS06735 or EQW00_RS07430 [WP_001831297.1]. KEGG R01414; MetaNetX MNXR105323.
- 5,6-dihydrothymine + H2O → 3-Ureidoisobutyrate + H+ in the cytosol. Dihydropyrimidinase (Dihydrothymine) (EC 3.5.2.2), encoded by HMPREF9981_RS00480 or HMPREF9981_RS00595 or HMPREF9981_RS03775. MetaNetX MNXR97433.
- ATP + Deoxycytidine → ADP + dCMP + H+ in the cytosol. ATP:Deoxycitidine 5-Phosphotransferase (EC 2.7.1.74), encoded by WP_002438709.1. MetaNetX MNXR1459.
- dCMP + H2O + H+ → dUMP + Ammonium in the cytosol. dCMP deaminase irreversible, encoded by EQW00_RS06305 [WP_001831274.1] or HMPREF9981_RS05700.